Methionine and cysteine metabolism in Ruminococcaceae nov ERR1022317
Subsystem of AGORA2 Ruminococcaceae nov ERR1022317, a genome-scale metabolic model of Ruminococcaceae nov ERR1022317, version 2.01. It holds 13 reactions and 14 genes.

1. Methyltransferase, EC 2.1.1.-
   5 Methyltetrahydropteroyltri L glutamate + S-Adenosyl-L-homocysteine + proton <-> S-Adenosyl-L-methionine + Tetrahydropteroyltri L glutamate  (cytosol)
   Genes: ERR1022317.contigs.RAST.CDS.1129

2. S-adenosylhomocysteine nucleosidase reversible, EC 3.2.2.9
   S-Adenosyl-L-homocysteine + Water <-> Adenine + S-Ribosyl-L-homocysteine  (cytosol)
   Genes: ERR1022317.contigs.RAST.CDS.284 and ERR1022317.contigs.RAST.CDS.284

3. S-ribosylhomocysteine cleavage enzyme, EC 4.4.1.21
   S-Ribosyl-L-homocysteine -> 4,5-dihydroxy-2,3-pentanedione + L-homocysteine  (cytosol)
   Genes: ERR1022317.contigs.RAST.CDS.514

4. O-Acetyl-L-homoserine acetate-lyase, EC 2.5.1.49
   O-Acetyl-L-homoserine + Reduced thioredoxin + thiosulfate(2-) <-> Acetate + proton + L-homocysteine + Sulfite + Oxidized thioredoxin  (cytosol)
   Genes: ERR1022317.contigs.RAST.CDS.1505 or ERR1022317.contigs.RAST.CDS.1124 or ERR1022317.contigs.RAST.CDS.515

5. cysteine synthase (Thiosulfate), EC 2.5.1.47
   O-Acetyl-L-serine + Reduced thioredoxin + thiosulfate(2-) <-> Acetate + L-cysteine + proton + Sulfite + Oxidized thioredoxin  (cytosol)
   Genes: ERR1022317.contigs.RAST.CDS.1707

6. 5-MethyltetrahydrofolateL-homocysteine S-methyltransferase, EC 2.1.1.13
   5-Methyltetrahydrofolate + L-homocysteine <-> proton + L-methionine + 5,6,7,8-Tetrahydrofolate  (cytosol)
   Genes: ERR1022317.contigs.RAST.CDS.992 or ERR1022317.contigs.RAST.CDS.991

7. Methionine Adenosyltransferase, EC 2.5.1.6
   ATP + Water + L-methionine -> S-Adenosyl-L-methionine + hydrogenphosphate + Diphosphate  (cytosol)
   Genes: ERR1022317.contigs.RAST.CDS.1683 or ERR1022317.contigs.RAST.CDS.1812 or ERR1022317.contigs.RAST.CDS.1761

8. 5 methyltetrahydropteroyltriglutamate homocysteine S methyltransferase, EC 2.1.1.14
   5 Methyltetrahydropteroyltri L glutamate + L-homocysteine -> L-methionine + Tetrahydropteroyltri L glutamate  (cytosol)
   Genes: ERR1022317.contigs.RAST.CDS.1129

9. O-acetylhomoserine (thiol)-lyase, EC 2.5.1.49
   O-Acetyl-L-homoserine + Hydrogen sulfide -> Acetate + proton + L-homocysteine  (cytosol)
   Genes: ERR1022317.contigs.RAST.CDS.515 or ERR1022317.contigs.RAST.CDS.1505 or ERR1022317.contigs.RAST.CDS.1124

10. homoserine O-succinyltransferase, EC 2.3.1.46
   L-homoserine + Succinyl-CoA -> Coenzyme A + O-Succinyl-L-homoserine  (cytosol)
   Genes: ERR1022317.contigs.RAST.CDS.997

11. O-succinylhomoserine lyase (H2S), irreversible, EC 4.2.99.9
   Hydrogen sulfide + O-Succinyl-L-homoserine -> proton + L-homocysteine + Succinate  (cytosol)
   Genes: ERR1022317.contigs.RAST.CDS.515 or ERR1022317.contigs.RAST.CDS.1505 or ERR1022317.contigs.RAST.CDS.1124

12. Serine acetyltransferase (EC 2.3.1.30)
   Acetyl-CoA + L-serine -> O-Acetyl-L-serine + Coenzyme A  (cytosol)
   Genes: ERR1022317.contigs.RAST.CDS.1581

13. cysteine synthase, EC 2.5.1.47
   O-Acetyl-L-serine + Hydrogen sulfide -> Acetate + L-cysteine + proton  (cytosol)
   Genes: ERR1022317.contigs.RAST.CDS.1707

Genes: ERR1022317.contigs.RAST.CDS.1129, ERR1022317.contigs.RAST.CDS.284, ERR1022317.contigs.RAST.CDS.515, ERR1022317.contigs.RAST.CDS.1505, ERR1022317.contigs.RAST.CDS.1124, ERR1022317.contigs.RAST.CDS.1707, ERR1022317.contigs.RAST.CDS.997, ERR1022317.contigs.RAST.CDS.1683, ERR1022317.contigs.RAST.CDS.1812, ERR1022317.contigs.RAST.CDS.1761, ERR1022317.contigs.RAST.CDS.992, ERR1022317.contigs.RAST.CDS.991, ERR1022317.contigs.RAST.CDS.514, ERR1022317.contigs.RAST.CDS.1581